One subsystem of AGORA2 Escherichia coli BL21, a genome-scale metabolic model of Escherichia coli BL21, version 2.01: 28 reactions and 18 genes.

- 2-Octaprenyl-3-methyl-6-methoxy-1,4-benzoquinone + NADPH + O2 -> H2O + NADP+ + 2-Octaprenyl-3-methyl-5-hydroxy-6-methoxy-1,4-benzoquinone in the cytosol. oxidoreductase (EC 1.14.13.-), encoded by 511693.5.663_16.peg.
- S-Adenosyl-L-methionine + 2-Octaprenyl-3-methyl-5-hydroxy-6-methoxy-1,4-benzoquinone <-> S-Adenosyl-L-homocysteine + Ubiquinone-8 in the cytosol. 3-demethylubiquinone-9 3-o-methyltransferase (EC 2.1.1.64), encoded by 511693.5.2266_11.peg or 511693.5.2266_11.peg or 511693.5.4427_11.peg or 511693.5.4427_11.peg.
- S-Adenosyl-L-homocysteine + Menaquinol 7 + NADP+ -> 2-Demethylmenaquinone 7 + S-Adenosyl-L-methionine + NADPH in the cytosol. S-adenosylmethione,2-demthylmenaquinone methyltransferase (menaquinone 7), no gene assigned.
- 2-Demethylmenaquinone 7 + CO2 + NADH + Diphosphate -> 1,4-Dihydroxy-2-naphthoate + all-trans-Heptaprenyl diphosphate + NAD+ in the cytosol. 1,4-dihydroxy-2-naphthoate polyprenyltransferase (EC 2.5.1.74), no gene assigned.
- 1,4-Dihydroxy-2-naphthoate + all-trans-Octaprenyl diphosphate -> 2-Demethylmenaquinone 8 + CO2 + H+ + Diphosphate in the cytosol. 1,4-dihydroxy-2-naphthoate octaprenyltransferase, encoded by 511693.5.4027.peg.
- 2-Demethylmenaquinone 8 + S-Adenosyl-L-methionine <-> S-Adenosyl-L-homocysteine + H+ + Menaquinone 8 in the cytosol. S-adenosylmethione:2-demthylmenaquinone methyltransferase (menaquinone 8), encoded by 511693.5.3925.peg.
- 1,4-Dihydroxy-2-naphthoate + H+ + all-trans-Octaprenyl diphosphate -> 2-Demethylmenaquinol 8 + CO2 + Diphosphate in the cytosol. 1,4-dihydroxy-2-naphthoate octaprenyltransferase (EC 2.5.1.74), no gene assigned.
- 2-Demethylmenaquinol 8 + S-Adenosyl-L-methionine -> S-Adenosyl-L-homocysteine + H+ + Menaquinol 8 in the cytosol. S-adenosylmethione:2-demthylmenaquinole methyltransferase (menaquinone 8) (EC 2.1.1.163), no gene assigned.
- 2-Octaprenyl-3-methyl-5-hydroxy-6-methoxy-1,4-benzoquinol + S-Adenosyl-L-methionine -> S-Adenosyl-L-homocysteine + H+ + Ubiquinol-8 in the cytosol. 3-Dimethylubiquinonol 3-methyltransferase (EC 2.1.1.64), no gene assigned.
- 2-Octaprenyl-6-hydroxyphenol + S-Adenosyl-L-methionine -> 2-Octaprenyl-6-methoxyphenol + S-Adenosyl-L-homocysteine + H+ in the cytosol. 2-octaprenyl-6-hydroxyphenol methylase (EC 2.1.1.222, 2.1.1.64), encoded by 511693.5.2266_11.peg or 511693.5.2266_11.peg or 511693.5.4427_11.peg or 511693.5.4427_11.peg.
- 2-Octaprenyl-6-methoxyphenol + O2 -> 2-Octaprenyl-6-methoxy-1,4-benzoquinone + H2O in the cytosol. 2-octaprenyl-6-methoxyphenol hydroxylase (EC 1.14.13.-), encoded by 511693.5.2893.peg.
- 2-Octaprenyl-6-methoxyphenol + 2 ATP + 3 H2O + NAD+ -> 2-Octaprenyl-6-methoxy-1,4-benzoquinol + 2 ADP + 3 H+ + NADH + 2 phosphate in the cytosol. 2-octaprenyl-6-methoxyphenol hydroxylase (anaerobic) (EC 1.14.13.-), no gene assigned.
- 2-Octaprenyl-6-methoxy-1,4-benzoquinol + S-Adenosyl-L-methionine -> 2-Octaprenyl-3-methyl-6-methoxy- 1,4-benzoquinol + S-Adenosyl-L-homocysteine + H+ in the cytosol. 2-Octaprenyl-6-methoxy-benzoquinol methylase (EC 2.1.1.201), no gene assigned.
- 2-Octaprenyl-3-methyl-6-methoxy- 1,4-benzoquinol + 2 ATP + 3 H2O + NAD+ -> 2-Octaprenyl-3-methyl-5-hydroxy-6-methoxy-1,4-benzoquinol + 2 ADP + 3 H+ + NADH + 2 phosphate in the cytosol. 2-Octaprenyl-3-methyl-6-methoxy-1,4-benzoquinol hydroxylase (anaerobic) (EC 1.14.13.-), no gene assigned.
- chorismate -> 4-hydroxybenzoate + Pyruvate in the cytosol. Chorismate pyruvate lyase (EC 4.1.3.40), encoded by 511693.5.4139_1.peg.
- 4-hydroxybenzoate + all-trans-Octaprenyl diphosphate -> 3-Octaprenyl-4-hydroxybenzoate + Diphosphate in the cytosol. Hydroxybenzoate octaprenyltransferase (EC 2.5.1.39), encoded by 511693.5.4140_4.peg.
- 3-Octaprenyl-4-hydroxybenzoate + H+ -> 2-Octaprenylphenol + CO2 in the cytosol. Octaprenyl-hydroxybenzoate decarboxylase (EC 4.1.1.-), encoded by 511693.5.3933_6.peg.
- 2-Octaprenylphenol + H+ + NADPH + O2 -> 2-Octaprenyl-6-hydroxyphenol + H2O + NADP+ in the cytosol. R04987 (EC 1.14.13.-), encoded by 511693.5.2892.peg.
- 2-Octaprenylphenol + 2 ATP + 3 H2O + NAD+ -> 2-Octaprenyl-6-hydroxyphenol + 2 ADP + 3 H+ + NADH + 2 phosphate in the cytosol. 2-Octaprenylphenol hydroxylase (anaerobic), no gene assigned.
- 2-Oxoglutarate + H+ + Isochorismate <-> 2-Succinyl-6-hydroxy-2,4-cyclohexadiene-1-carboxylate + CO2 + Pyruvate in the cytosol. 2 succinyl 6 hydroxy 2 4 cyclohexadiene 1 carboxylate synthase (EC 4.2.99.20, 2.2.1.9), no gene assigned.
- 2-Succinyl-6-hydroxy-2,4-cyclohexadiene-1-carboxylate -> H2O + o-Succinylbenzoate in the cytosol. O-succinylbenzoate-CoA synthase (EC 4.2.1.-), encoded by 511693.5.2299.peg.
- ATP + CoA + o-Succinylbenzoate -> AMP + Diphosphate + O-Succinylbenzoyl-CoA in the cytosol. o-succinylbenzoate-CoA ligase (EC 6.2.1.26), encoded by 511693.5.2298.peg.
- H+ + O-Succinylbenzoyl-CoA -> 1,4-Dihydroxy-2-naphthoyl-CoA + H2O in the cytosol. 1,4-dihydroxy-2-naphthoyl-CoA synthase, encoded by SR36_RS11150.
- 1,4-Dihydroxy-2-naphthoyl-CoA + H2O -> CoA + 1,4-Dihydroxy-2-naphthoate + H+ in the cytosol. 1,4-dihydroxy-2-naphthoyl-CoA hydrolase, encoded by 511693.5.1757.peg.
- O-Succinylbenzoyl-CoA -> CoA + 1,4-Dihydroxy-2-naphthoate in the cytosol. naphthoate synthase (EC 4.1.3.36), encoded by 511693.5.2300.peg.
- chorismate <-> Isochorismate in the cytosol. isochorismate synthase (EC 5.4.99.6), encoded by 511693.5.2303.peg.
- 2-Oxoglutarate + H+ + Isochorismate -> 2-Succinyl-5-enolpyruvyl-6-hydroxy-3-cyclohexene-1-carboxylate + CO2 in the cytosol. 2-succinyl-5-enolpyruvyl-6-hydroxy-3-cyclohexene-1-carboxylic-acid synthase (EC 2.2.1.9), encoded by 511693.5.2302.peg.
- 2-Succinyl-5-enolpyruvyl-6-hydroxy-3-cyclohexene-1-carboxylate -> 2-Succinyl-6-hydroxy-2,4-cyclohexadiene-1-carboxylate + Pyruvate in the cytosol. 2-succinyl-6-hydroxy-2,4-cyclohexadiene-1-carboxylate synthase (EC 4.2.99.20), encoded by 511693.5.2301.peg.

Subsystem: Ubiquinone and other terpenoid-quinone biosynthesis